L-asparagine biosynthesis III (tRNA-dependent) in an organism or community that the file does not name
Subsystem of Caccovivens_sp930990975_corn_gapFilled_adapted (ParkinsonLab/Chicken_microbiome), a genome-scale metabolic model of an organism or community that the file does not name. It holds 3 reactions and 3 genes.
The model file names no subsystems; reactions are grouped by the subsystem or pathway that their identifiers have in BiGG, VMH, KEGG or MetaCyc, so a group may be only a fragment of its pathway.

- ATP + L-Aspartate + tRNA(Asp) ⇌ H+ + AMP + PPi + L-Aspartyl-tRNA(Asp) in the cytosol. L-Aspartate:tRNA(Asp) ligase (AMP-forming) (EC 6.1.1.23), encoded by k141_60_48178_49455.
- ATP + L-Aspartate + tRNA(Asn) → H+ + AMP + PPi + Asp-tRNA(Asn) in the cytosol. L-Aspartate:tRNAAsn ligase (AMP-forming) (EC 6.1.1.23), encoded by k141_60_48178_49455.
- 2 H2O + ATP + L-Glutamine + Asp-tRNA(Asn) → ADP + Phosphate + 2 H+ + L-Glutamate + tRNA(Asn) + L-Asparagine in the cytosol. asparaginyl-tRNA synthase (glutamine-hydrolysing) (EC 6.3.5.6), encoded by k141_60_50207_51625 and k141_60_51651_53015.